Intracellular demand in an organism or community that the file does not name
Subsystem of JX_bin_23_pep (JianfengLiu1/Biohydrogen_GEMs_iMeta), a genome-scale metabolic model of an organism or community that the file does not name. It holds 1 reaction.
The model file names no subsystems; reactions are grouped by the subsystem or pathway that their identifiers have in BiGG, VMH, KEGG or MetaCyc, so a group may be only a fragment of its pathway.

Boundary reactions, cytosol, leaves the system: 4-Hydroxy-benzyl alcohol.